Cardiolipin Biosynthesis CL(20:2(11Z,14Z)/16:1(9Z)/16:0/22:6(4Z,7Z,10Z,13Z,16Z,19Z)) (SMP0220833)

Organism: Homo sapiens
Category: Metabolite Pathway / Metabolic

Reactions among these elements
1. Dihydroxyacetone phosphate + NADH => Glycerol 3-phosphate + NAD; enzyme: Glycerol-3-phosphate dehydrogenase [NAD(+)], cytoplasmic (GPD1)
2. Eicosadienoyl-CoA + Glycerol 3-phosphate => Coenzyme A + LysoPA(20:2(11Z,14Z)/0:0); enzyme: Glycerol-3-phosphate acyltransferase (GPAM)

Proteins
Glycerol-3-phosphate dehydrogenase [NAD(+)], cytoplasmic (GPD1, P21695); 1-Acyl-sn-glycerol-3-phosphate acyltransferase epsilon (AGPAT5, Q9NUQ2); Phosphatidate cytidylyltransferase 2 (CDS2, O95674); CDP-diacylglycerol--glycerol-3-phosphate 3-phosphatidyltransferase, mitochondrial (PGS1, Q32NB8); Phosphatidylglycerophosphatase and protein-tyrosine phosphatase 1 (PTPMT1, Q8WUK0); Cardiolipin synthase (CRLS1, Q9UJA2); Glycerol-3-phosphate acyltransferase

Genes in the diagram
GPAM

Metabolites
CDP-DG(16:0/22:6(4Z,7Z,10Z,13Z,16Z,19Z)); Coenzyme A; Cytidine monophosphate; Cytidine triphosphate; Dihydroxyacetone phosphate; Eicosadienoyl-CoA; Glycerol 3-phosphate; Hydrogen Ion; LysoPA(20:2(11Z,14Z)/0:0); NAD; NADH; PA(20:2(11Z,14Z)/16:1(9Z)); Palmitoleyl-CoA; PG(16:0/16:0); Phosphate; Pyrophosphate; Water

Description
Cardiolipin (CL) is an important component of the inner mitochondrial membrane where it constitutes about 20% of the total lipid composition. It is essential for the optimal function of numerous enzymes that are involved in mitochondrial energy metabolism (Wikipedia). Cardiolipin biosynthesis occurs mainly in the mitochondria, but there also exists an alternative synthesis route for CDP-diacylglycerol that takes place in the endoplasmic reticulum. This second route may supplement this pathway. All membrane-localized enzymes are coloured dark green in the image. First, dihydroxyacetone phosphate (or glycerone phosphate) from glycolysis is used by the cytosolic enzyme glycerol-3-phosphate dehydrogenase [NAD(+)] to synthesize sn-glycerol 3-phosphate. Second, the mitochondrial outer membrane enzyme glycerol-3-phosphate acyltransferase esterifies an acyl-group to the sn-1 position of sn-glycerol 3-phosphate to form 1-acyl-sn-glycerol 3-phosphate (lysophosphatidic acid or LPA). Third, the enzyme 1-acyl-sn-glycerol-3-phosphate acyltransferase converts LPA into phosphatidic acid (PA or 1,2-diacyl-sn-glycerol 3-phosphate) by esterifying an acyl-group to the sn-2 position of the glycerol backbone. PA is then transferred to the inner mitochondrial membrane to continue cardiolipin synthesis. Fourth, magnesium-dependent phosphatidate cytidylyltransferase catalyzes the conversion of PA into CDP-diacylglycerol. Fifth, CDP-diacylglycerol--glycerol-3-phosphate 3-phosphatidyltransferase synthesizes phosphatidylglycerophosphate (PGP). Sixth, phosphatidylglycerophosphatase and protein-tyrosine phosphatase dephosphorylates PGP to form phosphatidylglycerol (PG). Last, cardiolipin synthase catalyzes the synthesis of cardiolipin by transferring a phosphatidyl group from a second CDP-diacylglycerol to PG. It requires a divalent metal cation cofactor.

References
PMID 16678169, PMID 21173190, PMID 22409430, PMID 18238778, PMID 16460752, PMID 24549054, PMID 7772607, PMID 14702039, PMID 17974005